One subsystem of AGORA2 Escherichia coli KTE80, a genome-scale metabolic model of Escherichia coli KTE80, version 2.01: 36 reactions and 64 genes.

1. 6-phospho-beta-glucosidase, EC 3.2.1.86
   H2O + Salicin 6-phosphate -> 2-(Hydroxymethyl)phenol + D-Glucose 6-phosphate  (cytosol)
   Genes: WP_000078760.1 or A1UW_RS15855 or WP_001513393.1 or WP_000110331.1

2. alpha-D-Glucose 6-phosphate ketol-isomerase, EC 5.3.1.9
   D-Glucose 6-phosphate <-> beta-D-glucose 6-phosphate  (cytosol)
   Genes: WP_000789993.1 or A1UW_RS09130

3. beta-D-Glucose 6-phosphate ketol-isomerase, EC 5.3.1.9
   beta-D-glucose 6-phosphate <-> D-Fructose 6-phosphate  (cytosol)
   Genes: A1UW_RS09130 or WP_000789993.1

4. Phosphofructokinase, EC 2.7.1.11
   ATP + D-Fructose 6-phosphate -> ADP + D-Fructose 1,6-bisphosphate + H+  (cytosol)
   Genes: 1182687.3.1871_23.peg or 1182687.3.4400_22.peg

5. Fructose-Bisphosphate Aldolase, EC 4.1.2.13
   D-Fructose 1,6-bisphosphate <-> Dihydroxyacetone phosphate + Glyceraldehyde 3-phosphate  (cytosol)
   Genes: 1182687.3.2314_4.peg or 1182687.3.3166_5.peg or 1182687.3.3867_5.peg

6. Triose-Phosphate Isomerase, EC 5.3.1.1
   Dihydroxyacetone phosphate <-> Glyceraldehyde 3-phosphate  (cytosol)
   Genes: 1182687.3.4403_45.peg

7. Glyceraldehyde-3-Phosphate Dehydrogenase, EC 1.2.1.12, 1.2.1.59
   Glyceraldehyde 3-phosphate + NAD+ + phosphate <-> 3-Phospho-D-glyceroyl phosphate + H+ + NADH  (cytosol)
   Genes: 1182687.3.1525_11.peg

8. Acylphosphatase, EC 3.6.1.7
   3-Phospho-D-glyceroyl phosphate + H2O -> 3-Phospho-D-glycerate + H+ + phosphate  (cytosol)
   Genes: A1UW_RS01850

9. Phosphoglycerate Kinase, EC 2.7.2.3
   3-Phospho-D-glycerate + ATP <-> 3-Phospho-D-glyceroyl phosphate + ADP  (cytosol)
   Genes: 1182687.3.3167_30.peg

10. Diphosphoglyceromutase, EC 5.4.2.4
   3-Phospho-D-glyceroyl phosphate <-> 2,3-bisphosphonato-D-glycerate(5-) + H+  (cytosol)
   Genes: A1UW_RS20170

11. Phosphoglycerate Mutase, EC 5.4.2.1, 5.4.2.11, 5.4.2.12
   D-Glycerate 2-phosphate <-> 3-Phospho-D-glycerate  (cytosol)
   Genes: 1182687.3.5012_33.peg or 1182687.3.765_33.peg

12. Fructose-Bisphosphatase, EC 3.1.3.11
   D-Fructose 1,6-bisphosphate + H2O -> D-Fructose 6-phosphate + phosphate  (cytosol)
   Genes: 1182687.3.3176_10.peg or 1182687.3.4409_10.peg or 1182687.3.4780_8.peg

13. Glucose-6-Phosphate Isomerase, EC 5.3.1.9
   D-Glucose 6-phosphate <-> D-Fructose 6-phosphate  (cytosol)
   Genes: 1182687.3.2855_27.peg or 1182687.3.4511_27.peg

14. Phosphoglucomutase, EC 5.4.2.2, 5.4.2.5, 5.4.2.8
   D-Glucose 1-phosphate <-> D-Glucose 6-phosphate  (cytosol)
   Genes: A1UW_RS03235 or WP_001295675.1

15. Salicin 6 phosphate glucohydrolase, EC 3.2.1.86
   H2O + Salicin 6-phosphate -> 2-(Hydroxymethyl)phenol + beta-D-glucose 6-phosphate  (cytosol)
   Genes: A1UW_RS16840 or (WP_000078760.1 or A1UW_RS15855 or WP_001513393.1 or WP_000110331.1) or (A1UW_RS15855 or WP_000078760.1 or WP_000110331.1 or WP_001513393.1)

16. Arbutin 6-phosphate glucohydrolase, EC 3.2.1.86
   Arbutin 6-phosphate + H2O -> D-Glucose 6-phosphate + Hydroquinone  (cytosol)
   Genes: WP_000110331.1 or WP_001513393.1 or A1UW_RS15855 or WP_000078760.1

17. Arbutin 6-phosphate glucohydrolase, EC 3.2.1.86
   Arbutin 6-phosphate + H2O -> beta-D-glucose 6-phosphate + Hydroquinone  (cytosol)
   Genes: A1UW_RS16840 or (A1UW_RS15855 or WP_000078760.1 or WP_000110331.1 or WP_001513393.1) or (WP_000078760.1 or A1UW_RS15855 or WP_001513393.1 or WP_000110331.1)

18. alcohol dehydrogenase (ethanol), EC 1.1.1.1, 1.1.1.71
   Ethanol + NAD+ <-> Acetaldehyde + H+ + NADH  (cytosol)
   Genes: (A1UW_RS23180 or A1UW_RS00310 or WP_001058802.1 or A1UW_RS11820 or WP_000645191.1 or WP_001362455.1 or A1UW_RS05225 or A1UW_RS07680) or (WP_000645191.1 or WP_001058802.1 or A1UW_RS11820 or A1UW_RS07680 or WP_001362455.1 or A1UW_RS05225 or A1UW_RS23180 or A1UW_RS00310)

19. Aldehyde Dehydrogenase (Acetaldehyde, NAD), EC 1.2.1.3, 1.2.1.5
   Acetaldehyde + H2O + NAD+ -> Acetate + 2 H+ + NADH  (cytosol)
   Genes: WP_000115926.1 or WP_000153502.1 or WP_001309845.1 or WP_001075682.1

20. Acetyl Coenzyme A Synthetase, EC 6.2.1.1
   Acetate + ATP + CoA -> Acetyl-CoA + AMP + Diphosphate  (cytosol)
   Genes: A1UW_RS08630 or WP_000078200.1

21. pyruvate dehydrogenase (dihydrolipoamide) reversible, EC 2.3.1.12
   S-Acetyldihydrolipoamide + CoA <-> Acetyl-CoA + dihydrolipoamide  (cytosol)
   Genes: A1UW_RS06305

22. pyruvate dehydrogenase (dihydrolipoamide dehydrogenase), EC 1.8.1.4
   dihydrolipoamide + NAD+ -> H+ + lipoamide + NADH  (cytosol)
   Genes: A1UW_RS06300 or A1UW_RS06300 or A1UW_RS05345

23. aldehyde dehydrogenase D glyceraldehyde NAD
   D-Glyceraldehyde + H2O + NAD+ -> D-glycerate + 2 H+ + NADH  (cytosol)
   Genes: WP_001309845.1 or WP_001075682.1 or WP_000153502.1 or WP_000115926.1

24. 6-phospho-beta-glucosidase, EC 3.2.1.86
   6-Phospho-beta-D-glucosyl-(1,4)-D-glucose + H2O -> D-Glucose 6-phosphate + D-glucose  (cytosol)
   Genes: (WP_000078760.1 or A1UW_RS15855 or WP_001513393.1 or WP_000110331.1) or (WP_000078760.1 or A1UW_RS15855 or WP_001513393.1 or WP_000110331.1)

25. aldose 1-epimerase (glucose), reversible, EC 5.1.3.3
   beta D-glucose <-> D-glucose  (cytosol)
   Genes: (WP_001167544.1 or A1UW_RS02920) or A1UW_RS02905

26. Hexokinase (D-Glucose:ATP), EC 2.7.1.1, 2.7.1.2
   ATP + D-glucose -> ADP + D-Glucose 6-phosphate + H+  (cytosol)
   Genes: WP_000170346.1 or A1UW_RS18365

27. Enolase, EC 4.2.1.11
   D-Glycerate 2-phosphate <-> H2O + Phosphoenolpyruvate  (cytosol)
   Genes: 1182687.3.3002_3.peg

28. Pyruvate Kinase, EC 2.7.1.40
   ADP + H+ + Phosphoenolpyruvate -> ATP + Pyruvate  (cytosol)
   Genes: 1182687.3.1823_36.peg or 1182687.3.2010_36.peg

29. L-Lactate Dehydrogenase, EC 1.1.1.27
   L-lactate + NAD+ <-> H+ + NADH + Pyruvate  (cytosol)
   Genes: A1UW_RS11740 or A1UW_RS11740

30. phosphoenolpyruvate synthase, EC 2.7.9.2
   ATP + H2O + Pyruvate -> AMP + 2 H+ + Phosphoenolpyruvate + phosphate  (cytosol)
   Genes: WP_000069361.1 or A1UW_RS21920

31. fructose-1-phosphate kinase, EC 2.7.1.56
   ATP + D-Fructose 1-phosphate -> ADP + D-Fructose 1,6-bisphosphate + H+  (cytosol)
   Genes: ((WP_000091263.1 or A1UW_RS19390) and unknown gene) or (WP_000053399.1 or A1UW_RS02915)

32. Glucose-1-phosphatase, irreversible
   D-Glucose 1-phosphate + H2O -> D-glucose + phosphate  (cytosol)
   Genes: A1UW_RS01720

33. glucose-1-phosphate adenylyltransferase, EC 2.7.7.27
   ATP + D-Glucose 1-phosphate + H+ -> ADP alpha-D-glucoside(2-) + Diphosphate  (cytosol)
   Genes: (WP_000253975.1 or A1UW_RS12815) and unknown gene

34. ATPD-glucose 6-phosphotransferase, EC 2.7.1.1
   ATP + beta D-glucose -> ADP + beta-D-glucose 6-phosphate + H+  (cytosol)
   Genes: A1UW_RS18365 or WP_000170346.1

35. 3-Phospho-D-erythronate hydro-lyase
   3-Phospho-D-erythronate <-> H2O + Phosphoenol-4-deoxy-3-tetrulosonate  (cytosol)
   Genes: WP_001255627.1 or A1UW_RS18915

36. Phosphofructokinase, EC 2.7.1.11
   ATP + D-Tagatose 6-phosphate -> ADP + H+ + D-Tagatose 1,6-biphosphate  (cytosol)
   Genes: ((A1UW_RS19390 or WP_000091263.1) and unknown gene) or A1UW_RS09950 or (WP_000053399.1 or A1UW_RS02915)

Genes: WP_000078760.1, A1UW_RS15855, WP_001513393.1, WP_000110331.1, A1UW_RS16840, A1UW_RS08630, WP_000078200.1, A1UW_RS01850, A1UW_RS23180, A1UW_RS00310, WP_001058802.1, A1UW_RS11820, WP_000645191.1, WP_001362455.1, A1UW_RS05225, A1UW_RS07680, WP_000115926.1, WP_000153502.1, WP_001309845.1, WP_001075682.1, A1UW_RS20170, 1182687.3.3002_3.peg, 1182687.3.2314_4.peg, 1182687.3.3166_5.peg, 1182687.3.3867_5.peg, 1182687.3.3176_10.peg, 1182687.3.4409_10.peg, 1182687.3.4780_8.peg, WP_000091263.1, A1UW_RS19390, WP_000053399.1, A1UW_RS02915, A1UW_RS01720, WP_000789993.1, A1UW_RS09130, WP_001167544.1, A1UW_RS02920, A1UW_RS02905, 1182687.3.1525_11.peg, WP_000253975.1, A1UW_RS12815, WP_000170346.1, A1UW_RS18365, A1UW_RS11740, A1UW_RS06305, A1UW_RS06300, A1UW_RS05345, WP_001255627.1, A1UW_RS18915, 1182687.3.1871_23.peg, 1182687.3.4400_22.peg, A1UW_RS09950, 1182687.3.2855_27.peg, 1182687.3.4511_27.peg, 1182687.3.3167_30.peg, 1182687.3.5012_33.peg, 1182687.3.765_33.peg, A1UW_RS03235, WP_001295675.1, WP_000069361.1, A1UW_RS21920, 1182687.3.1823_36.peg, 1182687.3.2010_36.peg, 1182687.3.4403_45.peg

Subsystem: Glycolysis/gluconeogenesis